A KEGG organism pathway
Organism: Leminorella grimontii (Prokaryotes > Bacteria > Enterobacteria > Leminorella)
Projected from a reference pathway through KEGG orthologs, so not all of it need apply to this organism.
Only part of this genome's gene assignments is listed here. (part 2 of 2)

[Further reactions]
  Glycine <=> Ammonia. Glycine + Tetrahydrofolate + NAD+ <=> 5,10-Methylenetetrahydrofolate + Ammonia + CO2 + NADH + H+ (R01221, EC 1.4.1.27). Catalysed by glycine cleavage system P protein (glycine dehydrogenase): gcvP (V8L73_03155); glycine cleavage system T protein (aminomethyltransferase): gcvT (V8L73_03145); glycine cleavage system H protein: gcvH (V8L73_03150).
  3,4-Dihydroxy-L-phenylalanine <=> 4,5-seco-Dopa. 3,4-Dihydroxy-L-phenylalanine + Oxygen <=> 4,5-seco-Dopa (R08836, EC 1.13.11.-). Catalysed by 4,5-DOPA dioxygenase extradiol: ygiD (V8L73_14555).
  Anthraniloyl-CoA <=> 2-Methylquinolin-4-ol. Anthraniloyl-CoA + 2 Malonyl-CoA <=> 2-Methylquinolin-4-ol + 3 CO2 + 3 CoA (R12049, EC 2.3.1.-). Catalysed by acyl carrier protein: V8L73_19595, V8L73_19600.
  Indoleglycerol phosphate <=> Indole. Indoleglycerol phosphate <=> Indole + D-Glyceraldehyde 3-phosphate (R02340, EC 4.2.1.20). Catalysed by tryptophan synthase alpha chain: trpA (V8L73_08995).
  L-Methionine <=> S-Adenosyl-L-methionine. Orthophosphate + Diphosphate + S-Adenosyl-L-methionine <=> ATP + L-Methionine + H2O (R00177, EC 2.5.1.6). Catalysed by S-adenosylmethionine synthetase: metK (V8L73_03020).
  Citrate <=> cis-Aconitate. Citrate <=> cis-Aconitate + H2O (R01325, EC 4.2.1.3). Catalysed by aconitate hydratase 2 / 2-methylisocitrate dehydratase: acnB (V8L73_13685); aconitate hydratase A / 2-methylisocitrate dehydratase: acnA (V8L73_14455).
  cis-Aconitate <=> Isocitrate. Isocitrate <=> cis-Aconitate + H2O (R01900, EC 4.2.1.3). Catalysed by aconitate hydratase 2 / 2-methylisocitrate dehydratase: acnB; aconitate hydratase A / 2-methylisocitrate dehydratase: acnA.
  (S)-Malate <=> Oxaloacetate. (S)-Malate + NAD+ <=> Oxaloacetate + NADH + H+ (R00342, EC 1.1.1.37). Catalysed by malate dehydrogenase: mdh (V8L73_16185).
  L-Serine <=> O-Acetyl-L-serine. L-Serine + Acetyl-CoA <=> O-Acetyl-L-serine + CoA (R00586, EC 2.3.1.30). Catalysed by serine O-acetyltransferase: cysE (V8L73_01290).
  Indoleglycerol phosphate <=> L-Tryptophan. L-Serine + Indoleglycerol phosphate <=> L-Tryptophan + D-Glyceraldehyde 3-phosphate + H2O (R02722, EC 4.2.1.20). Catalysed by tryptophan synthase alpha chain: trpA.
  L-Arogenate <=> L-Phenylalanine. L-Arogenate <=> L-Phenylalanine + H2O + CO2 (R00691, EC 4.2.1.51). Catalysed by chorismate mutase / prephenate dehydratase: pheA.
  L-Glutamate + L-Cysteine => gamma-L-Glutamyl-L-cysteine. ATP + L-Glutamate + L-Cysteine <=> ADP + Orthophosphate + gamma-L-Glutamyl-L-cysteine (R00894, EC 6.3.2.2). Catalysed by glutamate---cysteine ligase: gshA (V8L73_05505).
  trans,trans-Farnesyl diphosphate <=> di-trans,poly-cis-Undecaprenyl diphosphate. trans,trans-Farnesyl diphosphate + 8 Isopentenyl diphosphate <=> di-trans,poly-cis-Undecaprenyl diphosphate + 8 Diphosphate (R06447, EC 2.5.1.31). Catalysed by undecaprenyl diphosphate synthase: ispU (V8L73_03825).
  trans,trans-Farnesyl diphosphate <=> all-trans-Octaprenyl diphosphate. trans,trans-Farnesyl diphosphate + 5 Isopentenyl diphosphate <=> all-trans-Octaprenyl diphosphate + 5 Diphosphate (R09248, EC 2.5.1.90). Catalysed by octaprenyl-diphosphate synthase: ispB (V8L73_16165).
  Acyl-carrier protein + Malonyl-CoA <=> Malonyl-[acyl-carrier protein]. Malonyl-CoA + Acyl-carrier protein <=> CoA + Malonyl-[acyl-carrier protein] (R01626, EC 2.3.1.39). Catalysed by [acyl-carrier-protein] S-malonyltransferase: fabD (V8L73_09065).
  Acetyl-CoA <=> Malonyl-CoA. ATP + Acetyl-CoA + HCO3- <=> ADP + Orthophosphate + Malonyl-CoA (R00742, EC 6.4.1.2). Catalysed by acetyl-CoA carboxylase, biotin carboxylase subunit: accC (V8L73_15465); acetyl-CoA carboxylase carboxyl transferase subunit beta: accD (V8L73_12440); acetyl-CoA carboxylase biotin carboxyl carrier protein: accB (V8L73_15460).
  Acetate <=> Acetyl-CoA. ATP + Acetate + CoA <=> AMP + Diphosphate + Acetyl-CoA (R00235, EC 6.2.1.1). Catalysed by acetyl-CoA synthetase: acs (V8L73_17445).
  Malonyl-CoA <=> Dodecanoyl-[acyl-carrier protein]. Malonyl-CoA + Acetyl-CoA <=> Dodecanoyl-[acyl-carrier protein] (R11671). Catalysed by enoyl-[acyl-carrier protein] reductase I: fabI (V8L73_09280); [acyl-carrier-protein] S-malonyltransferase: fabD.
  Oxaloacetate <=> Phosphoenolpyruvate. ATP + Oxaloacetate <=> ADP + Phosphoenolpyruvate + CO2 (R00341, EC 4.1.1.49). Catalysed by phosphoenolpyruvate carboxykinase (ATP): pckA (V8L73_01800).
  Pyruvate <=> Phosphoenolpyruvate. ATP + Pyruvate + H2O <=> AMP + Phosphoenolpyruvate + Orthophosphate (R00199, EC 2.7.9.2). Catalysed by pyruvate, water dikinase: ppsA (V8L73_10050).
  Pyruvate <=> Phosphoenolpyruvate. ATP + Pyruvate <=> ADP + Phosphoenolpyruvate (R00200, EC 2.7.1.40). Catalysed by pyruvate kinase: pyk (V8L73_08695), pykF (V8L73_09370).
  Pyruvate <=> Acetyl-CoA. Pyruvate + CoA + NAD+ <=> Acetyl-CoA + CO2 + NADH + H+ (R00209, EC 1.2.1.104). Catalysed by pyruvate dehydrogenase E1 component: aceE (V8L73_13720); pyruvate dehydrogenase E2 component (dihydrolipoyllysine-residue acetyltransferase): aceF (V8L73_13715).
  Pyruvate <=> Acetyl-CoA. 2 Reduced ferredoxin + Acetyl-CoA + CO2 + 2 H+ <=> 2 Oxidized ferredoxin + Pyruvate + CoA (R01196, EC 1.2.7.1). Catalysed by pyruvate-ferredoxin/flavodoxin oxidoreductase: nifJ (V8L73_10010).
  Dimethylallyl diphosphate <=> tRNA containing 6-isopentenyladenosine. Dimethylallyl diphosphate + tRNA adenine <=> Diphosphate + tRNA containing 6-isopentenyladenosine (R01122, EC 2.5.1.75). Catalysed by tRNA dimethylallyltransferase: miaA (V8L73_16660).
  Dimethylallyl diphosphate <=> 1-Hydroxy-2-methyl-2-butenyl 4-diphosphate. Dimethylallyl diphosphate + 2 Oxidized ferredoxin + H2O <=> 1-Hydroxy-2-methyl-2-butenyl 4-diphosphate + 2 Reduced ferredoxin + 2 H+ (R08210, EC 1.17.7.4). Catalysed by 4-hydroxy-3-methylbut-2-en-1-yl diphosphate reductase: ispH.
  2-Oxoglutarate <=> Succinyl-CoA. 2-Oxoglutarate + CoA + NAD+ <=> Succinyl-CoA + CO2 + NADH + H+ (R08549, EC 1.2.1.105). Catalysed by 2-oxoglutarate dehydrogenase E1 component: sucA (V8L73_11810); 2-oxoglutarate dehydrogenase E2 component (dihydrolipoamide succinyltransferase): odhB (V8L73_11805).
  L-Glutamate <=> 2-Oxoglutarate. 2 L-Glutamate + NADP+ <=> L-Glutamine + 2-Oxoglutarate + NADPH + H+ (R00114, EC 1.4.1.13). Catalysed by glutamate synthase (NADPH) large chain: gltB (V8L73_15150).
  L-Glutamate <=> L-Glutamyl 5-phosphate. ATP + L-Glutamate <=> ADP + L-Glutamyl 5-phosphate (R00239, EC 2.7.2.11). Catalysed by glutamate 5-kinase: proB (V8L73_12955).
  L-Glutamate <=> N-Acetyl-L-glutamate. Acetyl-CoA + L-Glutamate <=> CoA + N-Acetyl-L-glutamate (R00259, EC 2.3.1.1). Catalysed by amino-acid N-acetyltransferase: argA (V8L73_03630).
  N-Acetyl-L-glutamate <=> N-Acetyl-L-glutamate 5-phosphate. ATP + N-Acetyl-L-glutamate <=> ADP + N-Acetyl-L-glutamate 5-phosphate (R02649, EC 2.7.2.8). Catalysed by acetylglutamate kinase: argB (V8L73_01115).
  Uroporphyrinogen I <=> Coproporphyrinogen I. Uroporphyrinogen I <=> Coproporphyrinogen I + 4 CO2 (R04972, EC 4.1.1.37). Catalysed by uroporphyrinogen decarboxylase: hemE.
  Heme <=> Heme O. Heme + H2O + trans,trans-Farnesyl diphosphate <=> Heme O + Diphosphate (R07411, EC 2.5.1.141). Catalysed by heme o synthase: cyoE (V8L73_15760).
  3-Phospho-D-glycerate <=> 3-Phospho-D-glyceroyl phosphate. ATP + 3-Phospho-D-glycerate <=> ADP + 3-Phospho-D-glyceroyl phosphate (R01512, EC 2.7.2.3). Catalysed by phosphoglycerate kinase: pgk (V8L73_03050).
  L-Serine <=> Pyruvate. L-Serine <=> Pyruvate + Ammonia (R00220, EC 4.3.1.19). Catalysed by threonine dehydratase: V8L73_18300, ilvA (V8L73_19075).
  L-Serine <=> O-Phospho-L-serine. O-Phospho-L-serine + H2O <=> L-Serine + Orthophosphate (R00582, EC 3.1.3.3). Catalysed by phosphoserine phosphatase: serB (V8L73_14280).
  O-Phospho-L-serine <=> 3-Phosphonooxypyruvate. O-Phospho-L-serine + 2-Oxoglutarate <=> 3-Phosphonooxypyruvate + L-Glutamate (R04173, EC 2.6.1.52). Catalysed by phosphoserine aminotransferase: serC (V8L73_07670).
  L-Cystathionine <=> L-Homocysteine. L-Cystathionine + H2O <=> L-Homocysteine + Ammonia + Pyruvate (R01286, EC 4.4.1.13). Catalysed by cysteine-S-conjugate beta-lyase: metC (V8L73_06830).
  L-Homocysteine <=> L-Methionine. 5-Methyltetrahydrofolate + L-Homocysteine <=> Tetrahydrofolate + L-Methionine (R00946, EC 2.1.1.13). Catalysed by 5-methyltetrahydrofolate--homocysteine methyltransferase: metH (V8L73_02465).
  2-(2'-Methylthio)ethylmalic acid <=> 3-(2'-Methylthio)ethylmalic acid (R08620, EC 4.2.1.170). Catalysed by 3-isopropylmalate/(R)-2-methylmalate dehydratase large subunit: leuC.
  L-Homocysteine <=> L-Methionine. 5-Methyltetrahydropteroyltri-L-glutamate + L-Homocysteine <=> Tetrahydropteroyltri-L-glutamate + L-Methionine (R04405, EC 2.1.1.14). Catalysed by 5-methyltetrahydropteroyltriglutamate--homocysteine methyltransferase: metE (V8L73_18800).
  D-Glycerate <=> 2-Phospho-D-glycerate. D-Glycerate + ATP <=> 2-Phospho-D-glycerate + ADP (R08572, EC 2.7.1.165). Catalysed by glycerate 2-kinase: V8L73_02240.
  2-Phospho-D-glycerate <=> Phosphoenolpyruvate. 2-Phospho-D-glycerate <=> Phosphoenolpyruvate + H2O (R00658, EC 4.2.1.11). Catalysed by enolase 1/2/3: eno (V8L73_13030).
  2-Phospho-D-glycerate <=> 3-Phospho-D-glycerate (R01518, EC 5.4.2.11, 5.4.2.12). Catalysed by 2,3-bisphosphoglycerate-dependent phosphoglycerate mutase: gpmA (V8L73_11670); 2,3-bisphosphoglycerate-independent phosphoglycerate mutase: gpmM (V8L73_01270); 2,3-bisphosphoglycerate-dependent phosphoglycerate mutase: gpmB (V8L73_14235).
  Ammonia <=> L-Glutamine. L-Glutamine + H2O <=> L-Glutamate + Ammonia (R00256, EC 6.3.5.5). Catalysed by carbamoyl-phosphate synthase large subunit: carB; carbamoyl-phosphate synthase small subunit: carA.
  L-Proline <=> (S)-1-Pyrroline-5-carboxylate. L-Proline + NAD+ <=> (S)-1-Pyrroline-5-carboxylate + NADH + H+ (R01248, EC 1.5.1.2). Catalysed by pyrroline-5-carboxylate reductase: proC (V8L73_02975).
  L-Proline <=> (S)-1-Pyrroline-5-carboxylate. L-Proline + NADP+ <=> (S)-1-Pyrroline-5-carboxylate + NADPH + H+ (R01251, EC 1.5.1.2). Catalysed by pyrroline-5-carboxylate reductase: proC.
  ATP + Glycerol <=> ADP + sn-Glycerol 3-phosphate (R00847, EC 2.7.1.30). Catalysed by glycerol kinase: glpK (V8L73_01010).
  CDP-diacylglycerol <=> Phosphatidylserine. CDP-diacylglycerol + L-Serine <=> CMP + Phosphatidylserine (R01800, EC 2.7.8.8). Catalysed by CDP-diacylglycerol---serine O-phosphatidyltransferase: pssA (V8L73_04440).
  Phosphatidylserine <=> Phosphatidylethanolamine. Phosphatidylserine <=> Phosphatidylethanolamine + CO2 (R02055, EC 4.1.1.65). Catalysed by phosphatidylserine decarboxylase: asd (V8L73_16775).
  ADP <=> ATP. ATP + NDP <=> ADP + Nucleoside triphosphate (R00331, EC 2.7.4.6). Catalysed by nucleoside-diphosphate kinase: ndk (V8L73_04635).
  L-Glutamate 5-semialdehyde <=> L-Glutamyl 5-phosphate. L-Glutamate 5-semialdehyde + Orthophosphate + NADP+ <=> L-Glutamyl 5-phosphate + NADPH + H+ (R03313, EC 1.2.1.41). Catalysed by glutamate-5-semialdehyde dehydrogenase: proA (V8L73_12950).
  N-Acetyl-L-glutamate 5-semialdehyde <=> N-Acetyl-L-glutamate 5-phosphate. N-Acetyl-L-glutamate 5-semialdehyde + Orthophosphate + NADP+ <=> N-Acetyl-L-glutamate 5-phosphate + NADPH + H+ (R03443, EC 1.2.1.38). Catalysed by N-acetyl-gamma-glutamyl-phosphate reductase: argC (V8L73_01110).
  S-Adenosylmethioninamine + Putrescine <=> Spermidine. S-Adenosylmethioninamine + Putrescine <=> 5'-Methylthioadenosine + Spermidine (R01920, EC 2.5.1.16). Catalysed by spermidine synthase: speE (V8L73_04820).
  sn-Glycerol 3-phosphate <=> Glycerone phosphate. sn-Glycerol 3-phosphate + NAD+ <=> Glycerone phosphate + NADH + H+ (R00842, EC 1.1.1.94). Catalysed by glycerol-3-phosphate dehydrogenase (NAD(P)+): gpsA (V8L73_01285).
  sn-Glycerol 3-phosphate <=> Glycerone phosphate. sn-Glycerol 3-phosphate + NADP+ <=> Glycerone phosphate + NADPH + H+ (R00844, EC 1.1.1.94). Catalysed by glycerol-3-phosphate dehydrogenase (NAD(P)+): gpsA.
  sn-Glycerol 3-phosphate <=> Glycerone phosphate. sn-Glycerol 3-phosphate + FAD <=> Glycerone phosphate + FADH2 (R00848, EC 1.1.5.3). Catalysed by glycerol-3-phosphate dehydrogenase: glpA (V8L73_01625), glpD (V8L73_01720); glycerol-3-phosphate dehydrogenase subunit B: glpB (V8L73_01630).
  sn-Glycerol 3-phosphate <=> 1-Acyl-sn-glycerol 3-phosphate. sn-Glycerol 3-phosphate + Acyl-CoA <=> 1-Acyl-sn-glycerol 3-phosphate + CoA (R00851, EC 2.3.1.15). Catalysed by glycerol-3-phosphate O-acyltransferase: plsB (V8L73_02530).
  sn-Glycerol 3-phosphate <=> 1-Acyl-sn-glycerol 3-phosphate. Acyl phosphate + sn-Glycerol 3-phosphate <=> 1-Acyl-sn-glycerol 3-phosphate + Orthophosphate (R12241, EC 2.3.1.275). Catalysed by acyl phosphate:glycerol-3-phosphate acyltransferase: plsY (V8L73_14695).
  D-Ribulose 5-phosphate <=> D-Xylulose 5-phosphate (R01529, EC 5.1.3.1). Catalysed by ribulose-phosphate 3-epimerase: rpe (V8L73_01875).
  2-Polyprenyl-6-methoxyphenol <=> 2-Polyprenyl-6-methoxy-1,4-benzoquinone. 2-Polyprenyl-6-methoxyphenol + Oxygen <=> 2-Polyprenyl-6-methoxy-1,4-benzoquinone + H2O (R08773, EC 1.14.13.-). Catalysed by 2-octaprenyl-6-methoxyphenol hydroxylase: ubiH.
  2-Polyprenyl-6-methoxy-1,4-benzoquinone <=> 2-Polyprenyl-3-methyl-6-methoxy-1,4-benzoquinone. 2-Polyprenyl-6-methoxy-1,4-benzoquinone + S-Adenosyl-L-methionine <=> 2-Polyprenyl-3-methyl-6-methoxy-1,4-benzoquinone + S-Adenosyl-L-homocysteine (R08774). Catalysed by demethylmenaquinone methyltransferase / 2-methoxy-6-polyprenyl-1,4-benzoquinol methylase: ubiE.
  2-Polyprenyl-3-methyl-6-methoxy-1,4-benzoquinone <=> 2-Polyprenyl-3-methyl-5-hydroxy-6-methoxy-1,4-benzoquinone. 2-Polyprenyl-3-methyl-6-methoxy-1,4-benzoquinone + Reduced acceptor + Oxygen <=> 2-Polyprenyl-3-methyl-5-hydroxy-6-methoxy-1,4-benzoquinone + Acceptor + H2O (R08775, EC 1.14.13.-). Catalysed by 3-demethoxyubiquinol 3-hydroxylase: ubiF.
  D-Fructose 6-phosphate <=> D-Fructose 1,6-bisphosphate. ATP + D-Fructose 6-phosphate <=> ADP + D-Fructose 1,6-bisphosphate (R00756, EC 2.7.1.11). Catalysed by 6-phosphofructokinase 1: pfkA (V8L73_01320).
  D-Glyceraldehyde 3-phosphate <=> Glycerone phosphate (R01015, EC 5.3.1.1). Catalysed by triosephosphate isomerase (TIM): tpiA (V8L73_01325).
  D-Glyceraldehyde 3-phosphate <=> 3-Phospho-D-glyceroyl phosphate. D-Glyceraldehyde 3-phosphate + Orthophosphate + NAD+ <=> 3-Phospho-D-glyceroyl phosphate + NADH + H+ (R01061, EC 1.2.1.12). Catalysed by glyceraldehyde 3-phosphate dehydrogenase (phosphorylating): gapA (V8L73_07885).
  D-Ribose 5-phosphate <=> 5-Phospho-alpha-D-ribose 1-diphosphate. ATP + D-Ribose 5-phosphate <=> AMP + 5-Phospho-alpha-D-ribose 1-diphosphate (R01049, EC 2.7.6.1). Catalysed by ribose-phosphate pyrophosphokinase: prs (V8L73_08380).
  D-Ribose 5-phosphate <=> D-Ribulose 5-phosphate (R01056, EC 5.3.1.6). Catalysed by ribose 5-phosphate isomerase A: rpiA (V8L73_03095); ribose 5-phosphate isomerase B: rpiB (V8L73_14910).
  D-Glyceraldehyde 3-phosphate + Sedoheptulose 7-phosphate <=> D-Erythrose 4-phosphate + D-Fructose 6-phosphate. Sedoheptulose 7-phosphate + D-Glyceraldehyde 3-phosphate <=> D-Erythrose 4-phosphate + D-Fructose 6-phosphate (R08575, EC 2.2.1.2). Catalysed by transaldolase: tal (V8L73_14195), tal (V8L73_14915).
  D-Fructose 6-phosphate <=> D-Fructose 1,6-bisphosphate. D-Fructose 1,6-bisphosphate + H2O <=> D-Fructose 6-phosphate + Orthophosphate (R00762, EC 3.1.3.11). Catalysed by fructose-1,6-bisphosphatase II: glpX (V8L73_01005); fructose-1,6-bisphosphatase I: fbp (V8L73_16435).
  L-2-Aminoadipate <=> 2-Oxoadipate. L-2-Aminoadipate + 2-Oxoglutarate <=> 2-Oxoadipate + L-Glutamate (R01939, EC 2.6.1.39). Catalysed by 2-aminoadipate transaminase: V8L73_09515.
  2-Oxoadipate <=> Glutaryl-CoA. 2-Oxoadipate + CoA + NAD+ <=> Glutaryl-CoA + CO2 + NADH + H+ (R01933, EC 1.2.1.-). Catalysed by 2-oxoglutarate dehydrogenase E2 component (dihydrolipoamide succinyltransferase): odhB.
  Indole <=> L-Tryptophan. L-Serine + Indole <=> L-Tryptophan + H2O (R00674, EC 4.2.1.20). Catalysed by tryptophan synthase alpha chain: trpA.
  S-Adenosyl-L-methionine <=> S-Adenosylmethioninamine. S-Adenosyl-L-methionine + H+ <=> S-Adenosylmethioninamine + CO2 (R00178, EC 4.1.1.50). Catalysed by S-adenosylmethionine decarboxylase: speD (V8L73_04815).
  L-Arginine <=> Agmatine. L-Arginine <=> Agmatine + CO2 (R00566, EC 4.1.1.19). Catalysed by arginine decarboxylase: speA (V8L73_03025).
  Agmatine <=> Putrescine. Agmatine + H2O <=> Putrescine + Urea (R01157, EC 3.5.3.11). Catalysed by agmatinase: speB (V8L73_03030).
  Prephenate <=> 3-(4-Hydroxyphenyl)pyruvate. Prephenate + NAD+ <=> 3-(4-Hydroxyphenyl)pyruvate + CO2 + NADH + H+ (R01728, EC 1.3.1.12). Catalysed by chorismate mutase / prephenate dehydrogenase: tyrA.
  Isocitrate <=> Oxalosuccinate. Isocitrate + NADP+ <=> Oxalosuccinate + NADPH + H+ (R01899, EC 1.1.1.42). Catalysed by isocitrate dehydrogenase: icd (V8L73_08235).
  Oxalosuccinate <=> 2-Oxoglutarate. Oxalosuccinate <=> 2-Oxoglutarate + CO2 (R00268, EC 1.1.1.42). Catalysed by isocitrate dehydrogenase: icd.
  (S)-Malate <=> Fumarate. (S)-Malate <=> Fumarate + H2O (R01082, EC 4.2.1.2). Catalysed by fumarate hydratase subunit alpha: V8L73_06575; fumarate hydratase, class II: fumC (V8L73_09440).
  D-Glucose 1-phosphate <=> alpha-D-Glucose 6-phosphate (R00959, EC 5.4.2.2). Catalysed by phosphoglucomutase: pgm (V8L73_11880).
  alpha-D-Glucose 6-phosphate <=> beta-D-Glucose 6-phosphate (R02739, EC 5.3.1.9). Catalysed by glucose-6-phosphate isomerase: pgi (V8L73_02510).
  beta-D-Glucose 6-phosphate <=> D-Glucono-1,5-lactone 6-phosphate. beta-D-Glucose 6-phosphate + NADP+ <=> D-Glucono-1,5-lactone 6-phosphate + NADPH + H+ (R02736, EC 1.1.1.363, 1.1.1.49). Catalysed by glucose-6-phosphate 1-dehydrogenase: zwf (V8L73_08705).
  D-Glucono-1,5-lactone 6-phosphate <=> 6-Phospho-D-gluconate. D-Glucono-1,5-lactone 6-phosphate + H2O <=> 6-Phospho-D-gluconate (R02035, EC 3.1.1.31). Catalysed by 6-phosphogluconolactonase: pgl (V8L73_08710).
  6-Phospho-D-gluconate <=> D-Ribulose 5-phosphate. 6-Phospho-D-gluconate + NADP+ <=> D-Ribulose 5-phosphate + CO2 + NADPH + H+ (R01528, EC 1.1.1.44). Catalysed by 6-phosphogluconate dehydrogenase: gndA (V8L73_07405).
  6-Phospho-D-gluconate <=> D-Ribulose 5-phosphate. 6-Phospho-D-gluconate + NAD+ <=> D-Ribulose 5-phosphate + CO2 + NADH + H+ (R10221, EC 1.1.1.343). Catalysed by 6-phosphogluconate dehydrogenase: gndA.
  beta-D-Glucose 6-phosphate <=> D-Glucono-1,5-lactone 6-phosphate. beta-D-Glucose 6-phosphate + NAD+ <=> D-Glucono-1,5-lactone 6-phosphate + NADH + H+ (R10907, EC 1.1.1.363). Catalysed by glucose-6-phosphate 1-dehydrogenase: zwf.
  alpha-D-Glucose 6-phosphate <=> beta-D-Fructose 6-phosphate (R02740, EC 5.3.1.9). Catalysed by glucose-6-phosphate isomerase: pgi.
  alpha-D-Glucose 6-phosphate <=> D-Fructose 6-phosphate (R13199, EC 5.3.1.9). Catalysed by glucose-6-phosphate isomerase: pgi.
  D-Glucose 1-phosphate <=> D-Glucose 6-phosphate (R08639, EC 5.4.2.2). Catalysed by phosphoglucomutase: pgm.
  D-Gluconic acid <=> 6-Phospho-D-gluconate. ATP + D-Gluconic acid <=> ADP + 6-Phospho-D-gluconate (R01737, EC 2.7.1.12). Catalysed by gluconokinase: gntK (V8L73_18830); gluconokinase: V8L73_03985.
  D-Glucose 6-phosphate <=> D-Fructose 6-phosphate (R00771, EC 5.3.1.9). Catalysed by glucose-6-phosphate isomerase: pgi.
  1D-myo-Inositol 3-phosphate <=> myo-Inositol. 1D-myo-Inositol 3-phosphate + H2O <=> myo-Inositol + Orthophosphate (R01187, EC 3.1.3.25). Catalysed by myo-inositol-1(or 4)-monophosphatase: suhB (V8L73_04560).
  Starch <=> D-Glucose 1-phosphate. Starch + Orthophosphate <=> Amylose + D-Glucose 1-phosphate (R02111, EC 2.4.1.1). Catalysed by glycogen phosphorylase: glgP (V8L73_11255); 4-alpha-glucanotransferase: malQ (V8L73_11260).
  Starch <=> Maltose + Dextrin. Starch <=> Dextrin + Maltose (R02112, EC 3.2.1.1). Catalysed by alpha-amylase: amyA (V8L73_11415).
  Maltodextrin <=> Maltose. Maltodextrin + H2O <=> Maltose (R11262, EC 3.2.1.1). Catalysed by alpha-amylase: amyA.
  L-Homoserine <=> O-Succinyl-L-homoserine. Succinyl-CoA + L-Homoserine <=> CoA + O-Succinyl-L-homoserine (R01777, EC 2.3.1.46). Catalysed by homoserine O-succinyltransferase/O-acetyltransferase: metA (V8L73_02460).
  O-Succinyl-L-homoserine <=> Succinate + L-Cystathionine. O-Succinyl-L-homoserine + L-Cysteine <=> L-Cystathionine + Succinate (R03260, EC 2.5.1.48). Catalysed by cystathionine gamma-synthase: metB (V8L73_01070).
  Succinate <=> Succinyl-CoA. ATP + Succinate + CoA <=> ADP + Orthophosphate + Succinyl-CoA (R00405, EC 6.2.1.5). Catalysed by succinyl-CoA synthetase alpha subunit: sucD (V8L73_11795); succinyl-CoA synthetase beta subunit: sucC (V8L73_11800).
  Succinate <=> Fumarate. Quinone + Succinate <=> Hydroquinone + Fumarate (R02164, EC 1.3.5.1). Catalysed by succinate dehydrogenase flavoprotein subunit: frdA (V8L73_16790), frdA (V8L73_17660); succinate dehydrogenase subunit C: frdC (V8L73_16800), frdC (V8L73_17670); succinate dehydrogenase subunit D: frdD (V8L73_16805), frdD (V8L73_17675).
  L-Threonine <=> Glycine. L-Threonine <=> Glycine + Acetaldehyde (R00751, EC 4.1.2.48). Catalysed by threonine aldolase: ltaE (V8L73_10085).
  L-Threonine <=> 2-Oxobutanoate. L-Threonine <=> 2-Oxobutanoate + Ammonia (R00996, EC 4.3.1.19). Catalysed by threonine dehydratase: V8L73_18300, ilvA.
  Penicillin <=> Penicilloic acid. Penicillin + H2O <=> Penicilloic acid (R06363, EC 3.5.2.6). Catalysed by beta-lactamase class A: bla (V8L73_16995).
  Fe-coproporphyrin III <=> Coproporphyrin III. Fe-coproporphyrin III + 2 H+ <=> Coproporphyrin III + Fe2+ (R11329, EC 4.99.1.9). Catalysed by protoporphyrin/coproporphyrin ferrochelatase: hemH.
  AMP <=> ADP. ATP + AMP <=> 2 ADP (R00127, EC 2.7.4.3). Catalysed by adenylate kinase: adk (V8L73_06495).
  IMP <=> 1-(5'-Phosphoribosyl)-5-formamido-4-imidazolecarboxamide. IMP + H2O <=> 1-(5'-Phosphoribosyl)-5-formamido-4-imidazolecarboxamide (R01127, EC 3.5.4.10). Catalysed by phosphoribosylaminoimidazolecarboxamide formyltransferase / IMP cyclohydrolase: purH (V8L73_02425).
  IMP <=> Xanthosine 5'-phosphate. IMP + NAD+ + H2O <=> Xanthosine 5'-phosphate + NADH + H+ (R01130, EC 1.1.1.205). Catalysed by IMP dehydrogenase: guaB (V8L73_04705).
  Xanthosine 5'-phosphate <=> Xanthine. Xanthosine 5'-phosphate + Diphosphate <=> Xanthine + 5-Phospho-alpha-D-ribose 1-diphosphate (R02142, EC 2.4.2.22, 2.4.2.8). Catalysed by hypoxanthine phosphoribosyltransferase: hpt (V8L73_04850); xanthine phosphoribosyltransferase: gpt (V8L73_05765).
  Xanthosine 5'-phosphate <=> Xanthosine. Xanthosine 5'-phosphate + H2O <=> Xanthosine + Orthophosphate (R02719, EC 3.1.3.5). Catalysed by 5'/3'-nucleotidase: surE (V8L73_05825), surE (V8L73_08290).
  Xanthosine <=> Xanthine. Xanthosine + Orthophosphate <=> Xanthine + alpha-D-Ribose 1-phosphate (R02297, EC 2.4.2.1). Catalysed by purine/pyrimidine-nucleoside phosphorylase: ppnP (V8L73_09275).
  L-Asparagine <=> L-Aspartate. ATP + L-Aspartate + Ammonia <=> AMP + Diphosphate + L-Asparagine (R00483, EC 6.3.1.1). Catalysed by aspartate--ammonia ligase: asnA (V8L73_19175).
  Sulfate <=> Adenylyl sulfate. ATP + Sulfate <=> Diphosphate + Adenylyl sulfate (R00529, EC 2.7.7.4). Catalysed by sulfate adenylyltransferase subunit 1: cysN (V8L73_06645); sulfate adenylyltransferase subunit 2: cysD (V8L73_06640).
  L-Asparagine <=> L-Aspartate. ATP + L-Aspartate + L-Glutamine + H2O <=> AMP + Diphosphate + L-Asparagine + L-Glutamate (R00578, EC 6.3.5.4). Catalysed by asparagine synthase (glutamine-hydrolysing): asnB (V8L73_11950).
  N-Acetylornithine <=> L-Ornithine. N-Acetylornithine + H2O <=> Acetate + L-Ornithine (R00669, EC 3.5.1.16). Catalysed by acetylornithine deacetylase: argE (V8L73_01105).
  Ethanol <=> Acetaldehyde. Ethanol + NAD+ <=> Acetaldehyde + NADH + H+ (R00754, EC 1.1.1.1). Catalysed by acetaldehyde dehydrogenase / alcohol dehydrogenase: adhE (V8L73_07965).
  5-Phosphoribosylamine <=> 5-Phospho-alpha-D-ribose 1-diphosphate. 5-Phosphoribosylamine + Diphosphate + L-Glutamate <=> L-Glutamine + 5-Phospho-alpha-D-ribose 1-diphosphate + H2O (R01072, EC 2.4.2.14). Catalysed by amidophosphoribosyltransferase: purF (V8L73_12420).
  alpha-D-Glucose <=> beta-D-Glucose (R01602, EC 5.1.3.3). Catalysed by aldose 1-epimerase: V8L73_11445.
  5-Phosphoribosylamine <=> 5'-Phosphoribosylglycinamide. ATP + 5-Phosphoribosylamine + Glycine <=> ADP + Orthophosphate + 5'-Phosphoribosylglycinamide (R04144, EC 6.3.4.13). Catalysed by phosphoribosylamine---glycine ligase: purD (V8L73_02420).
  5'-Phosphoribosylglycinamide <=> 5'-Phosphoribosyl-N-formylglycinamide. 10-Formyltetrahydrofolate + 5'-Phosphoribosylglycinamide <=> Tetrahydrofolate + 5'-Phosphoribosyl-N-formylglycinamide (R04325, EC 2.1.2.2). Catalysed by phosphoribosylglycinamide formyltransferase 1: purN (V8L73_05010).
  5'-Phosphoribosyl-N-formylglycinamide <=> 2-(Formamido)-N1-(5'-phosphoribosyl)acetamidine. ATP + 5'-Phosphoribosyl-N-formylglycinamide + L-Glutamine + H2O <=> ADP + Orthophosphate + 2-(Formamido)-N1-(5'-phosphoribosyl)acetamidine + L-Glutamate (R04463, EC 6.3.5.3). Catalysed by phosphoribosylformylglycinamidine synthase: purL (V8L73_04480).
  2-(Formamido)-N1-(5'-phosphoribosyl)acetamidine <=> Aminoimidazole ribotide. ATP + 2-(Formamido)-N1-(5'-phosphoribosyl)acetamidine <=> ADP + Orthophosphate + Aminoimidazole ribotide (R04208, EC 6.3.3.1). Catalysed by phosphoribosylformylglycinamidine cyclo-ligase: purM (V8L73_05015).
  Aminoimidazole ribotide <=> 5-Carboxyamino-1-(5-phospho-D-ribosyl)imidazole. ATP + Aminoimidazole ribotide + HCO3- <=> ADP + Orthophosphate + 5-Carboxyamino-1-(5-phospho-D-ribosyl)imidazole (R07404, EC 6.3.4.18). Catalysed by 5-(carboxyamino)imidazole ribonucleotide synthase: purK (V8L73_12295).
  5-Carboxyamino-1-(5-phospho-D-ribosyl)imidazole <=> 1-(5-Phospho-D-ribosyl)-5-amino-4-imidazolecarboxylate (R07405, EC 5.4.99.18). Catalysed by 5-(carboxyamino)imidazole ribonucleotide mutase: purE (V8L73_12290).
  1-(5-Phospho-D-ribosyl)-5-amino-4-imidazolecarboxylate <=> 1-(5'-Phosphoribosyl)-5-amino-4-(N-succinocarboxamide)-imidazole. ATP + 1-(5-Phospho-D-ribosyl)-5-amino-4-imidazolecarboxylate + L-Aspartate <=> ADP + Orthophosphate + 1-(5'-Phosphoribosyl)-5-amino-4-(N-succinocarboxamide)-imidazole (R04591, EC 6.3.2.6). Catalysed by phosphoribosylaminoimidazole-succinocarboxamide synthase: purC (V8L73_05090).
  1-(5'-Phosphoribosyl)-5-amino-4-(N-succinocarboxamide)-imidazole <=> 1-(5'-Phosphoribosyl)-5-amino-4-imidazolecarboxamide. 1-(5'-Phosphoribosyl)-5-amino-4-(N-succinocarboxamide)-imidazole <=> Fumarate + 1-(5'-Phosphoribosyl)-5-amino-4-imidazolecarboxamide (R04559, EC 4.3.2.2). Catalysed by adenylosuccinate lyase: purB (V8L73_08210).
  1-(5'-Phosphoribosyl)-5-amino-4-imidazolecarboxamide <=> 1-(5'-Phosphoribosyl)-5-formamido-4-imidazolecarboxamide. 10-Formyltetrahydrofolate + 1-(5'-Phosphoribosyl)-5-amino-4-imidazolecarboxamide <=> Tetrahydrofolate + 1-(5'-Phosphoribosyl)-5-formamido-4-imidazolecarboxamide (R04560, EC 2.1.2.3). Catalysed by phosphoribosylaminoimidazolecarboxamide formyltransferase / IMP cyclohydrolase: purH.
  2-Octaprenyl-6-methoxy-1,4-benzoquinone <=> 2-Octaprenyl-3-methyl-6-methoxy-1,4-benzoquinone. 2-Octaprenyl-6-methoxy-1,4-benzoquinone + S-Adenosyl-L-methionine <=> 2-Octaprenyl-3-methyl-6-methoxy-1,4-benzoquinone + S-Adenosyl-L-homocysteine (R04990). Catalysed by demethylmenaquinone methyltransferase / 2-methoxy-6-polyprenyl-1,4-benzoquinol methylase: ubiE.
  2-Octaprenyl-3-methyl-5-hydroxy-6-methoxy-1,4-benzoquinone <=> Ubiquinone-8. 2-Octaprenyl-3-methyl-5-hydroxy-6-methoxy-1,4-benzoquinone + S-Adenosyl-L-methionine <=> Ubiquinone-8 + S-Adenosyl-L-homocysteine (R05614, EC 2.1.1.64). Catalysed by 2-polyprenyl-6-hydroxyphenyl methylase / 3-demethylubiquinone-9 3-methyltransferase: ubiG.
  Phenyllactate <=> (R)-Phenyllactyl-CoA. (E)-Cinnamoyl-CoA + Phenyllactate <=> trans-Cinnamate + (R)-Phenyllactyl-CoA (R07796, EC 2.8.3.17). Catalysed by cinnamoyl-CoA:phenyllactate CoA-transferase: V8L73_17155.
  UDP-glucose <=> D-Glucose 1-phosphate. UTP + D-Glucose 1-phosphate <=> Diphosphate + UDP-glucose (R00289, EC 2.7.7.9). Catalysed by UTP--glucose-1-phosphate uridylyltransferase: galU (V8L73_07955).
  D-Fructose <=> D-Fructose 6-phosphate. ATP + D-Fructose <=> ADP + D-Fructose 6-phosphate (R00760, EC 2.7.1.4). Catalysed by fructokinase: V8L73_05800.

[Other genes on the map]
  glpE (V8L73_01700): thiosulfate sulfurtransferase [K02439; EC 2.8.1.1]
  plsX (V8L73_09055): phosphate acyltransferase [K03621; EC 2.3.1.274]

The pathway described above: Biosynthesis of secondary metabolites - Leminorella grimontii
KEGG pathway lgb01110

[Modules complete in this genome]
  Valine/isoleucine biosynthesis, pyruvate => valine / 2-oxobutanoate => isoleucine (M00019)
  Cysteine biosynthesis, serine => cysteine (M00021)
  Shikimate pathway, phosphoenolpyruvate + erythrose-4P => chorismate (M00022)
  Phenylalanine biosynthesis, chorismate => phenylpyruvate => phenylalanine (M00024)
  Riboflavin biosynthesis, plants and bacteria, GTP => riboflavin/FMN/FAD (M00125)
  Histidine biosynthesis, PRPP => histidine (M00026)
  Menaquinone biosynthesis, chorismate (+ polyprenyl-PP) => menaquinol (M00116)
  Ubiquinone biosynthesis, prokaryotes, chorismate (+ polyprenyl-PP) => ubiquinol (M00117)
  Pantothenate biosynthesis, valine/L-aspartate => pantothenate (M00119)
  Heme biosynthesis, plants and bacteria, glutamate => heme (M00121)
  Leucine biosynthesis, 2-oxoisovalerate => 2-oxoisocaproate (M00432)
  Siroheme biosynthesis, glutamyl-tRNA => siroheme (M00846)
  dTDP-L-Rha biosynthesis, Glc-1P => dTDP-L-Rha (M00793)
